phaeogem Ectocarpus sp6 SP: D-myo-inositol (3,4,5,6)-tetrakisphosphate biosynthesis
Organism: Ectocarpus
3 reactions and 4 genes.

- D-myo-inositol (1,3,4)-trisphosphate + ATP => H+ + D-myo-inositol (1,3,4,6)-tetrakisphosphate + ADP in the cytosol. ATP:1D-myo-inositol-1,3,4-trisphosphate 6-phosphotransferase, encoded by (Ecto_sp6_S_contig54_14029_1) or (Ecto_sp6_S_contig18_5155_1) or (Ecto_sp6_S_contig6_14647_1).
- ATP + D-myo-inositol (1,3,4,6)-tetrakisphosphate => H+ + D-myo-inositol 1,3,4,5,6-pentakisphosphate + ADP in the cytosol. ATP:1D-myo-inositol-1,3,4,6-tetrakisphosphate 5-phosphotransferase, encoded by Ecto_sp6_S_contig21_6476_1.
- D-myo-inositol (3,4,5,6)-tetrakisphosphate + ATP <=> H+ + D-myo-inositol 1,3,4,5,6-pentakisphosphate + ADP in the cytosol. ATP:1D-myo-inositol-3,4,5,6-tetrakisphosphate 1-phosphotransferase, encoded by (Ecto_sp6_S_contig18_5155_1) or (Ecto_sp6_S_contig6_14647_1).

Genes: Ecto_sp6_S_contig54_14029_1, Ecto_sp6_S_contig18_5155_1, Ecto_sp6_S_contig6_14647_1, Ecto_sp6_S_contig21_6476_1